83554.74 (emmamglass/Bacterial_Pathogens_GENRE_Database): Vitamin B6 metabolism
Organism: Chlamydia psittaci
4 reactions and 1 gene.
The model file names no subsystems; reactions are grouped by the subsystem or pathway that their identifiers have in BiGG, VMH, KEGG or MetaCyc, so a group may be only a fragment of its pathway.
Gene identifiers with a prefix, such as rhj:HZY79_12550, appear to be sequence matches in KEGG and can belong to other species.

1. NAD-dependent threonine 4-phosphate dehydrogenase, EC 1.1.1.262
   4-(Phosphonooxy)-threonine + NAD ⇌ 2-Amino-3-oxo-4-phosphonooxybutyrate + NADH + H+  (cytosol)
   Genes: rhj:HZY79_12550

2. rxn05116
   H+ + 2-Amino-3-oxo-4-phosphonooxybutyrate → 3-Amino-2-oxopropyl phosphate + CO2  (cytosol)
   Genes: rhj:HZY79_12550

3. Pyridoxine:NADP+ 4-oxidoreductase, EC 1.1.1.65
   Pyridoxol + NADP ⇌ Pyridoxal + NADPH + H+  (cytosol)

4. ATP:pyridoxal 5'-phosphotransferase, EC 2.7.1.35
   ATP + Pyridoxal ⇌ ADP + Pyridoxal phosphate + H+  (cytosol)